Model Exported from COBRA Toolbox (emilpaulitz/PCM): Phenylalanine, tyrosine and tryptophan biosynthesis
Organism: an organism or community that the file does not name
43 reactions and 22 genes.

1. AGN dehydratase (AGNDA_h_EXP_1), EC 4.2.1.91
   H+, proton + Arogenate + 1.70005 prot_G00166 => H2O, water + CO2, carbon dioxide + Phenylalanine  (chloroplast)
   Genes: ATTul_0_1G17090

2. prephenate hydro-lyase (decarboxylating; phenylpyruvate-forming) (reversible) (R01373_REV_EXP_1), EC 4.2.1.91, 4.2.1.51
   H2O, water + Phenylpyruvate + CO2, carbon dioxide + 1.70005 prot_G00166 => H+, proton + Prephenate  (chloroplast)
   Genes: ATTul_0_1G17090

3. AGN dehydratase (AGNDA_h_EXP_2), EC 4.2.1.91
   H+, proton + Arogenate + 1.751 prot_G00557 => H2O, water + CO2, carbon dioxide + Phenylalanine  (chloroplast)
   Genes: ATTul_0_2G27140

4. prephenate hydro-lyase (decarboxylating; phenylpyruvate-forming) (reversible) (R01373_REV_EXP_2), EC 4.2.1.91, 4.2.1.51
   H2O, water + Phenylpyruvate + CO2, carbon dioxide + 1.751 prot_G00557 => H+, proton + Prephenate  (chloroplast)
   Genes: ATTul_0_2G27140

5. AGN dehydratase (AGNDA_h_EXP_3), EC 4.2.1.91
   H+, proton + Arogenate + 1.6036 prot_G00949 => H2O, water + CO2, carbon dioxide + Phenylalanine  (chloroplast)
   Genes: ATTul_0_3G16890

6. prephenate hydro-lyase (decarboxylating; phenylpyruvate-forming) (reversible) (R01373_REV_EXP_3), EC 4.2.1.91, 4.2.1.51
   H2O, water + Phenylpyruvate + CO2, carbon dioxide + 1.6036 prot_G00949 => H+, proton + Prephenate  (chloroplast)
   Genes: ATTul_0_3G16890

7. AGN dehydratase (AGNDA_h_EXP_4), EC 4.2.1.91
   H+, proton + Arogenate + 1.74148 prot_G01336 => H2O, water + CO2, carbon dioxide + Phenylalanine  (chloroplast)
   Genes: ATTul_0_5G29270

8. prephenate hydro-lyase (decarboxylating; phenylpyruvate-forming) (reversible) (R01373_REV_EXP_4), EC 4.2.1.91, 4.2.1.51
   H2O, water + Phenylpyruvate + CO2, carbon dioxide + 1.74148 prot_G01336 => H+, proton + Prephenate  (chloroplast)
   Genes: ATTul_0_5G29270

9. prephenate hydro-lyase (decarboxylating; phenylpyruvate-forming) (R01373_EXP_1), EC 4.2.1.91, 4.2.1.51
   H+, proton + Prephenate + 64.8142 prot_G00166 => H2O, water + Phenylpyruvate + CO2, carbon dioxide  (chloroplast)
   Genes: ATTul_0_1G17090

10. L-Phenylalanine:2-oxoglutarate aminotransferase (reversible) (R00694_REV_EXP_1), EC 2.6.1.1, 2.6.1.9
   Glutamate + Phenylpyruvate + 0.0205236 prot_G00586 => alpha-Ketoglutarate, 2-Oxoglutarate + Phenylalanine  (chloroplast)
   Genes: ATTul_0_2G22120

11. L-Phenylalanine:2-oxoglutarate aminotransferase (R00694_EXP_1), EC 2.6.1.1, 2.6.1.9
   alpha-Ketoglutarate, 2-Oxoglutarate + Phenylalanine + 0.0205236 prot_G00586 => Glutamate + Phenylpyruvate  (chloroplast)
   Genes: ATTul_0_2G22120

12. L-Phenylalanine:2-oxoglutarate aminotransferase (reversible) (R00694_REV_EXP_2), EC 2.6.1.1, 2.6.1.9
   Glutamate + Phenylpyruvate + 0.0201239 prot_G01163 => alpha-Ketoglutarate, 2-Oxoglutarate + Phenylalanine  (chloroplast)
   Genes: ATTul_0_4G39480

13. L-Phenylalanine:2-oxoglutarate aminotransferase (R00694_EXP_2), EC 2.6.1.1, 2.6.1.9
   alpha-Ketoglutarate, 2-Oxoglutarate + Phenylalanine + 0.0201239 prot_G01163 => Glutamate + Phenylpyruvate  (chloroplast)
   Genes: ATTul_0_4G39480

14. L-arogenate:2-oxoglutarate aminotransferase (reversible) (R07276_REV), EC 2.6.1.79
   Glutamate + Prephenate + 0.196343 prot_G00586 => alpha-Ketoglutarate, 2-Oxoglutarate + Arogenate  (chloroplast)
   Genes: ATTul_0_2G22120

15. L-arogenate:2-oxoglutarate aminotransferase (R07276), EC 2.6.1.79
   alpha-Ketoglutarate, 2-Oxoglutarate + Arogenate + 0.0589028 prot_G00586 => Glutamate + Prephenate  (chloroplast)
   Genes: ATTul_0_2G22120

16. prephenate hydro-lyase (decarboxylating; phenylpyruvate-forming) (R01373_EXP_2), EC 4.2.1.91, 4.2.1.51
   H+, proton + Prephenate + 66.7569 prot_G00557 => H2O, water + Phenylpyruvate + CO2, carbon dioxide  (chloroplast)
   Genes: ATTul_0_2G27140

17. prephenate hydro-lyase (decarboxylating; phenylpyruvate-forming) (R01373_EXP_3), EC 4.2.1.91, 4.2.1.51
   H+, proton + Prephenate + 61.1372 prot_G00949 => H2O, water + Phenylpyruvate + CO2, carbon dioxide  (chloroplast)
   Genes: ATTul_0_3G16890

18. prephenate hydro-lyase (decarboxylating; phenylpyruvate-forming) (R01373_EXP_4), EC 4.2.1.91, 4.2.1.51
   H+, proton + Prephenate + 66.3941 prot_G01336 => H2O, water + Phenylpyruvate + CO2, carbon dioxide  (chloroplast)
   Genes: ATTul_0_5G29270

19. Chorismate pyruvatemutase (reversible) (R01715_REV), EC 5.4.99.5
   Prephenate + 9.46846e-05 prot_G00795 => Chorismate  (chloroplast)
   Genes: ATTul_0_3G37920

20. Chorismate pyruvate-lyase (amino-accepting) (R00986_EXP_1), EC 4.1.3.27
   Glutamine + Chorismate + 31.5484 prot_A0A1I9LMN9 + 28.0498 prot_G00598 + 14.5216 prot_Q9FJM5 + 12.636 prot_Q9FXK1 => Pyruvate + Glutamate + H+, proton + Anthranilate  (chloroplast)
   Genes: ATTul_0_2G28870 and At1g24807 and At3g55870 and At5g57890
   Note: GPR curated from Uniprot stating that this enzyme is aheterotetramer, and a phylogenetic tree from an MSA of allgenes from KEGG associated to this reaction to find out whichof the genes not manually curated in Uniprot is an isoform ofwhich manually curated subunit.

21. prephenate:NADP+ oxidoreductase(decarboxylating) (R01730), EC 1.3.1.13
   NADP+ + H+, proton + Prephenate + 0.447474 prot_standard => NADPH + 3-(4-Hydroxyphenyl)pyruvate + CO2, carbon dioxide  (chloroplast)
   Note: Imported from aragem model, gpr from Uniprot

22. (1S,2R)-1-C-(indol-3-yl)glycerol 3-phosphate D-glyceraldehyde-3-phosphate-lyase (reversible) (R02340_REV_EXP_1), EC 4.2.1.20, 4.1.2.8
   2 H+, proton + Glyceraldehyde 3-phosphate + Indole + 1095.28 prot_G00786 + 2906.87 prot_G00999 => Indoleglycerol phosphate  (chloroplast)
   Genes: ATTul_0_3G49600 and ATTul_0_4G34570

23. (1S,2R)-1-C-(indol-3-yl)glycerol 3-phosphate D-glyceraldehyde-3-phosphate-lyase (R02340_EXP_1), EC 4.2.1.20, 4.1.2.8
   Indoleglycerol phosphate + 494.642 prot_G00786 + 1312.78 prot_G00999 => 2 H+, proton + Glyceraldehyde 3-phosphate + Indole  (chloroplast)
   Genes: ATTul_0_3G49600 and ATTul_0_4G34570

24. (1S,2R)-1-C-(indol-3-yl)glycerol 3-phosphate D-glyceraldehyde-3-phosphate-lyase (reversible) (R02340_REV_EXP_2), EC 4.2.1.20, 4.1.2.8
   2 H+, proton + Glyceraldehyde 3-phosphate + Indole + 1095.28 prot_G00786 + 1683.57 prot_G01331 => Indoleglycerol phosphate  (chloroplast)
   Genes: ATTul_0_3G49600 and ATTul_0_5G53290

25. (1S,2R)-1-C-(indol-3-yl)glycerol 3-phosphate D-glyceraldehyde-3-phosphate-lyase (R02340_EXP_2), EC 4.2.1.20, 4.1.2.8
   Indoleglycerol phosphate + 494.642 prot_G00786 + 760.323 prot_G01331 => 2 H+, proton + Glyceraldehyde 3-phosphate + Indole  (chloroplast)
   Genes: ATTul_0_3G49600 and ATTul_0_5G53290

26. N-(5-Phospho-beta-D-ribosyl)anthranilate ketol-isomerase (R03509_EXP_1), EC 5.3.1.24
   3 H+, proton + N-(5-Phospho-D-ribosyl)anthranilate + 0.0588419 prot_G00069 => 1-(2-Carboxyphenylamino)-1-deoxy-D-ribulose 5-phosphate  (chloroplast)
   Genes: ATTul_0_1G36340

27. 1-(2-Carboxyphenylamino)-1-deoxy-D-ribulose-5-phosphate carboxy-lyase(cyclizing) (R03508), EC 4.1.1.48
   1-(2-Carboxyphenylamino)-1-deoxy-D-ribulose 5-phosphate + 0.447474 prot_standard => H2O, water + Indoleglycerol phosphate + CO2, carbon dioxide  (chloroplast)

28. L-serine hydro-lyase [adding 1-C-(indol-3-yl)glycerol 3-phosphate; L-tryptophan and glyceraldehyde-3-phosphate-forming] (R02722_EXP_1), EC 4.2.1.20
   Indoleglycerol phosphate + Serine + 127.782 prot_G00786 + 339.134 prot_G00999 => H2O, water + L-Tryptophan + 2 H+, proton + Glyceraldehyde 3-phosphate  (chloroplast)
   Genes: ATTul_0_3G49600 and ATTul_0_4G34570

29. N-(5-Phospho-beta-D-ribosyl)anthranilate ketol-isomerase (R03509_EXP_2), EC 5.3.1.24
   3 H+, proton + N-(5-Phospho-D-ribosyl)anthranilate + 0.0540662 prot_G01364 => 1-(2-Carboxyphenylamino)-1-deoxy-D-ribulose 5-phosphate  (chloroplast)
   Genes: ATTul_0_5G14280

30. L-serine hydro-lyase [adding 1-C-(indol-3-yl)glycerol 3-phosphate; L-tryptophan and glyceraldehyde-3-phosphate-forming] (R02722_EXP_2), EC 4.2.1.20
   Indoleglycerol phosphate + Serine + 127.782 prot_G00786 + 196.417 prot_G01331 => H2O, water + L-Tryptophan + 2 H+, proton + Glyceraldehyde 3-phosphate  (chloroplast)
   Genes: ATTul_0_3G49600 and ATTul_0_5G53290

31. L-serine hydro-lyase (adding indole; L-tryptophan-forming) (R00674_EXP_1), EC 4.2.1.20
   Indole + Serine + 1095.28 prot_G00786 + 2906.87 prot_G00999 => H2O, water + L-Tryptophan  (chloroplast)
   Genes: ATTul_0_3G49600 and ATTul_0_4G34570

32. L-serine hydro-lyase (adding indole; L-tryptophan-forming) (R00674_EXP_2), EC 4.2.1.20
   Indole + Serine + 1095.28 prot_G00786 + 1683.57 prot_G01331 => H2O, water + L-Tryptophan  (chloroplast)
   Genes: ATTul_0_3G49600 and ATTul_0_5G53290

33. N-(5-Phospho-D-ribosyl)anthranilate:pyrophosphate phosphoribosyl-transferase (reversible) (R01073_REV), EC 2.4.2.18
   Anthranilate + 5-Phosphoribosyl 1-pyrophosphate + 2.42304 prot_G01403 => Diphosphate, Pyrophosphate + N-(5-Phospho-D-ribosyl)anthranilate  (chloroplast)
   Genes: ATTul_0_5G25500

34. N-(5-Phospho-D-ribosyl)anthranilate:pyrophosphate phosphoribosyl-transferase (R01073), EC 2.4.2.18
   Diphosphate, Pyrophosphate + N-(5-Phospho-D-ribosyl)anthranilate + 2.42304 prot_G01403 => Anthranilate + 5-Phosphoribosyl 1-pyrophosphate  (chloroplast)
   Genes: ATTul_0_5G25500

35. Chorismate pyruvate-lyase (amino-accepting) (R00986_EXP_2), EC 4.1.3.27
   Glutamine + Chorismate + 31.5484 prot_A0A1I9LMN9 + 28.0498 prot_G00598 + 11.8257 prot_Q9FE37 + 14.5216 prot_Q9FJM5 => Pyruvate + Glutamate + H+, proton + Anthranilate  (chloroplast)
   Genes: ATTul_0_2G28870 and At1g24909 and At3g55870 and At5g57890
   Note: GPR curated from Uniprot stating that this enzyme is aheterotetramer, and a phylogenetic tree from an MSA of allgenes from KEGG associated to this reaction to find out whichof the genes not manually curated in Uniprot is an isoform ofwhich manually curated subunit.

36. Chorismate pyruvate-lyase (amino-accepting) (R00986_EXP_3), EC 4.1.3.27
   Glutamine + Chorismate + 31.5484 prot_A0A1I9LMN9 + 28.0498 prot_G00598 + 14.5881 prot_Q42565 + 14.5216 prot_Q9FJM5 => Pyruvate + Glutamate + H+, proton + Anthranilate  (chloroplast)
   Genes: ATTul_0_2G28870 and At1g25220 and At3g55870 and At5g57890
   Note: GPR curated from Uniprot stating that this enzyme is aheterotetramer, and a phylogenetic tree from an MSA of allgenes from KEGG associated to this reaction to find out whichof the genes not manually curated in Uniprot is an isoform ofwhich manually curated subunit.

37. Chorismate pyruvate-lyase (amino-accepting) (R00986_EXP_4), EC 4.1.3.27
   Glutamine + Chorismate + 28.0498 prot_G00598 + 31.7586 prot_P32068 + 14.5216 prot_Q9FJM5 + 12.636 prot_Q9FXK1 => Pyruvate + Glutamate + H+, proton + Anthranilate  (chloroplast)
   Genes: ATTul_0_2G28870 and At1g24807 and At5g05730 and At5g57890
   Note: GPR curated from Uniprot stating that this enzyme is aheterotetramer, and a phylogenetic tree from an MSA of allgenes from KEGG associated to this reaction to find out whichof the genes not manually curated in Uniprot is an isoform ofwhich manually curated subunit.

38. Chorismate pyruvate-lyase (amino-accepting) (R00986_EXP_5), EC 4.1.3.27
   Glutamine + Chorismate + 28.0498 prot_G00598 + 31.7586 prot_P32068 + 11.8257 prot_Q9FE37 + 14.5216 prot_Q9FJM5 => Pyruvate + Glutamate + H+, proton + Anthranilate  (chloroplast)
   Genes: ATTul_0_2G28870 and At1g24909 and At5g05730 and At5g57890
   Note: GPR curated from Uniprot stating that this enzyme is aheterotetramer, and a phylogenetic tree from an MSA of allgenes from KEGG associated to this reaction to find out whichof the genes not manually curated in Uniprot is an isoform ofwhich manually curated subunit.

39. Chorismate pyruvate-lyase (amino-accepting) (R00986_EXP_6), EC 4.1.3.27
   Glutamine + Chorismate + 28.0498 prot_G00598 + 31.7586 prot_P32068 + 14.5881 prot_Q42565 + 14.5216 prot_Q9FJM5 => Pyruvate + Glutamate + H+, proton + Anthranilate  (chloroplast)
   Genes: ATTul_0_2G28870 and At1g25220 and At5g05730 and At5g57890
   Note: GPR curated from Uniprot stating that this enzyme is aheterotetramer, and a phylogenetic tree from an MSA of allgenes from KEGG associated to this reaction to find out whichof the genes not manually curated in Uniprot is an isoform ofwhich manually curated subunit.

40. Chorismate pyruvatemutase (R01715), EC 5.4.99.5
   Chorismate + 2.43541e-05 prot_G00795 => Prephenate  (chloroplast)
   Genes: ATTul_0_3G37920

41. L-arogenate:2-oxoglutarate aminotransferase (reversible) (R01731_REV), EC 2.6.1.57, 2.6.1.78
   Aspartate + Prephenate + 0.217949 prot_Q9SIE1 => Oxaloacetate + Arogenate  (chloroplast)
   Genes: At2g22250
   Note: Imported from aragem model, gpr from Uniprot

42. L-arogenate:2-oxoglutarate aminotransferase (R01731), EC 2.6.1.57, 2.6.1.78
   Oxaloacetate + Arogenate + 0.0283333 prot_Q9SIE1 => Aspartate + Prephenate  (chloroplast)
   Genes: At2g22250
   Note: Imported from aragem model, gpr from Uniprot

43. L-arogenate:NADP+ oxidoreductase (R00733), EC 1.3.1.78
   NADP+ + Arogenate + 0.111778 prot_G00071 => NADPH + L-Tyrosine + CO2, carbon dioxide  (chloroplast)
   Genes: ATTul_0_1G24500